Path2Models BMID000000141448: Lipoic acid metabolism
Organism: Staphylococcus aureus subsp. aureus MSHR1132
4 reactions and 4 genes.
The model assigns no subsystems; reactions are grouped by the KEGG pathway of their KEGG reaction, so a group may be only a fragment of its pathway. Arrows are two-way because the pipeline did not curate directions.

1. octanoyl-[acp]:sulfur sulfurtransferase, EC 2.8.1.8
   2 5'-deoxyadenosine + 2 L-methionine zwitterion + Lipoyl-[acp] <=> 2 S-adenosyl-L-methionine + 2 a sulfur acceptor + octanoyl-[acyl-carrier protein]  (intracellular)
   Genes: lipA [SAMSHR1132_07770]

2. protein N6-(octanoyl)lysine:sulfur sulfurtransferase, EC 2.8.1.8
   2 5'-deoxyadenosine + 2 L-methionine zwitterion + a [lipoyl-carrier protein] N6-lipoyl-L-lysine <=> 2 S-adenosyl-L-methionine + Protein N6-(octanoyl)lysine + 2 a sulfur acceptor  (intracellular)
   Genes: lipA [SAMSHR1132_07770]

3. R07771, EC 2.7.7.63
   AMP + a [lipoyl-carrier protein] N6-lipoyl-L-lysine <=> lipoyl-AMP(1-) + apoprotein  (intracellular)
   Genes: SAMSHR1132_RS01550 [SAMSHR1132_03010] or SAMSHR1132_RS04585 [SAMSHR1132_08740] or SAMSHR1132_RS07195 [SAMSHR1132_13730]

4. ATP:lipoate adenylyltransferase, EC 2.7.7.63
   H(+) + lipoate + ATP <=> diphosphate(3-) + lipoyl-AMP(1-)  (intracellular)
   Genes: SAMSHR1132_RS01550 [SAMSHR1132_03010] or SAMSHR1132_RS04585 [SAMSHR1132_08740] or SAMSHR1132_RS07195 [SAMSHR1132_13730]